Biosynthesis of secondary metabolites - Xanthomonas cerealis (part 1 of 2)
KEGG pathway xcs01110
Organism: Xanthomonas cerealis (Prokaryotes > Bacteria > other Gammaproteobacteria > Xanthomonas)
Genes are placed on KEGG's reference pathway by orthology. The organism may not use every step.
Only part of this genome's gene assignments is listed here.
Class: Pathway map

Histidine biosynthesis, PRPP => histidine (module M00026, complete in this genome):
Step 1: 5-Phospho-alpha-D-ribose 1-diphosphate <=> 1-(5-Phospho-D-ribosyl)-ATP. 1-(5-Phospho-D-ribosyl)-ATP + Diphosphate <=> ATP + 5-Phospho-alpha-D-ribose 1-diphosphate (R01071, EC 2.4.2.17). Catalysed by ATP phosphoribosyltransferase: KHA79_08340.
Step 2: 1-(5-Phospho-D-ribosyl)-ATP <=> Phosphoribosyl-AMP. Reaction R04035.
Step 3: Phosphoribosyl-AMP <=> 5-(5-Phospho-D-ribosylaminoformimino)-1-(5-phosphoribosyl)-imidazole-4-carboxamide. Reaction R04037.
Step 4: 5-(5-Phospho-D-ribosylaminoformimino)-1-(5-phosphoribosyl)-imidazole-4-carboxamide <=> N-(5'-Phospho-D-1'-ribulosylformimino)-5-amino-1-(5''-phospho-D-ribosyl)-4-imidazolecarboxamide (R04640, EC 5.3.1.16). Catalysed by phosphoribosylformimino-5-aminoimidazole carboxamide ribotide isomerase: hisA (KHA79_08365).
Step 5: N-(5'-Phospho-D-1'-ribulosylformimino)-5-amino-1-(5''-phospho-D-ribosyl)-4-imidazolecarboxamide <=> D-erythro-1-(Imidazol-4-yl)glycerol 3-phosphate. N-(5'-Phospho-D-1'-ribulosylformimino)-5-amino-1-(5''-phospho-D-ribosyl)-4-imidazolecarboxamide + L-Glutamine <=> D-erythro-1-(Imidazol-4-yl)glycerol 3-phosphate + 1-(5'-Phosphoribosyl)-5-amino-4-imidazolecarboxamide + L-Glutamate (R04558, EC 4.3.2.10). Catalysed by imidazole glycerol-phosphate synthase subunit HisF: hisF (KHA79_08370); imidazole glycerol-phosphate synthase subunit HisH: hisH (KHA79_08360).
Step 6: D-erythro-1-(Imidazol-4-yl)glycerol 3-phosphate <=> 3-(Imidazol-4-yl)-2-oxopropyl phosphate. D-erythro-1-(Imidazol-4-yl)glycerol 3-phosphate <=> 3-(Imidazol-4-yl)-2-oxopropyl phosphate + H2O (R03457, EC 4.2.1.19). Catalysed by imidazoleglycerol-phosphate dehydratase / histidinol-phosphatase: hisB (KHA79_08355).
Step 7: 3-(Imidazol-4-yl)-2-oxopropyl phosphate <=> L-Histidinol phosphate. Reaction R03243.
Step 8: L-Histidinol phosphate <=> L-Histidinol. L-Histidinol phosphate + H2O <=> L-Histidinol + Orthophosphate (R03013, EC 3.1.3.15). Catalysed by imidazoleglycerol-phosphate dehydratase / histidinol-phosphatase: hisB.
Step 9: L-Histidinol <=> L-Histidinal. L-Histidinol + NAD+ <=> L-Histidinal + NADH + H+ (R03012, EC 1.1.1.23). Catalysed by histidinol dehydrogenase: hisD (KHA79_08345).
Step 10: L-Histidinal <=> L-Histidine. L-Histidinal + H2O + NAD+ <=> L-Histidine + NADH + H+ (R01163, EC 1.1.1.23). Catalysed by histidinol dehydrogenase: hisD.

Heme biosynthesis, plants and bacteria, glutamate => heme (module M00121, complete in this genome):
Step 1: L-Glutamate <=> L-Glutamyl-tRNA(Glu). tRNA(Glu) + L-Glutamate + ATP <=> L-Glutamyl-tRNA(Glu) + Diphosphate + AMP (R05578, EC 6.1.1.17). Catalysed by glutamyl-tRNA synthetase: gltX (KHA79_06830).
Step 2: L-Glutamyl-tRNA(Glu) <=> (S)-4-Amino-5-oxopentanoate. Reaction R04109.
Step 3: (S)-4-Amino-5-oxopentanoate <=> 5-Aminolevulinate. 5-Aminolevulinate <=> (S)-4-Amino-5-oxopentanoate (R02272, EC 5.4.3.8). Catalysed by glutamate-1-semialdehyde 2,1-aminomutase: hemL (KHA79_03835).
Step 4: 5-Aminolevulinate <=> Porphobilinogen. 2 5-Aminolevulinate <=> Porphobilinogen + 2 H2O (R00036, EC 4.2.1.24). Catalysed by porphobilinogen synthase: hemB (KHA79_01475).
Step 5: Porphobilinogen <=> Hydroxymethylbilane. 4 Porphobilinogen + H2O <=> Hydroxymethylbilane + 4 Ammonia (R00084, EC 2.5.1.61). Catalysed by hydroxymethylbilane synthase: hemC (KHA79_02930).
Step 6: Hydroxymethylbilane <=> Uroporphyrinogen III. Reaction R03165.
Step 7: Uroporphyrinogen III <=> Coproporphyrinogen III. Reaction R03197.
Step 8: Coproporphyrinogen III <=> Protoporphyrinogen IX. Coproporphyrinogen III + Oxygen <=> Protoporphyrinogen IX + 2 CO2 + 2 H2O (R03220, EC 1.3.3.3). Catalysed by coproporphyrinogen III oxidase: hemF (KHA79_19045). Alternatively: Coproporphyrinogen III + 2 S-Adenosyl-L-methionine <=> Protoporphyrinogen IX + 2 CO2 + 2 L-Methionine + 2 5'-Deoxyadenosine (R06895, EC 1.3.98.3). Catalysed by oxygen-independent coproporphyrinogen III oxidase: hemN (KHA79_08525).
Step 9: Protoporphyrinogen IX => Protoporphyrin. Reaction R03222 or R09489 or R12605.
Step 10: Protoporphyrin <=> Heme. Protoporphyrin + Fe2+ <=> Heme + 2 H+ (R00310, EC 4.98.1.1). Catalysed by protoporphyrin/coproporphyrin ferrochelatase: hemH (KHA79_19475).

C5 isoprenoid biosynthesis, non-mevalonate pathway (module M00096, complete in this genome):
Step 1: D-Glyceraldehyde 3-phosphate + Pyruvate <=> 1-Deoxy-D-xylulose 5-phosphate. Pyruvate + D-Glyceraldehyde 3-phosphate <=> 1-Deoxy-D-xylulose 5-phosphate + CO2 (R05636, EC 2.2.1.7). Catalysed by 1-deoxy-D-xylulose-5-phosphate synthase: dxs (KHA79_09000).
Step 2: 1-Deoxy-D-xylulose 5-phosphate <=> 2-C-Methyl-D-erythritol 4-phosphate. 2-C-Methyl-D-erythritol 4-phosphate + NADP+ <=> 1-Deoxy-D-xylulose 5-phosphate + NADPH + H+ (R05688, EC 1.1.1.267). Catalysed by 1-deoxy-D-xylulose-5-phosphate reductoisomerase: dxr (KHA79_07130).
Step 3: 2-C-Methyl-D-erythritol 4-phosphate <=> 4-(Cytidine 5'-diphospho)-2-C-methyl-D-erythritol. Reaction R05633.
Step 4: 4-(Cytidine 5'-diphospho)-2-C-methyl-D-erythritol <=> 2-Phospho-4-(cytidine 5'-diphospho)-2-C-methyl-D-erythritol. 4-(Cytidine 5'-diphospho)-2-C-methyl-D-erythritol + ATP <=> 2-Phospho-4-(cytidine 5'-diphospho)-2-C-methyl-D-erythritol + ADP (R05634, EC 2.7.1.148). Catalysed by 4-diphosphocytidyl-2-C-methyl-D-erythritol kinase: ispE (KHA79_15505).
Step 5: 2-Phospho-4-(cytidine 5'-diphospho)-2-C-methyl-D-erythritol <=> 2-C-Methyl-D-erythritol 2,4-cyclodiphosphate. Reaction R05637.
Step 6: 2-C-Methyl-D-erythritol 2,4-cyclodiphosphate <=> 1-Hydroxy-2-methyl-2-butenyl 4-diphosphate. 2-C-Methyl-D-erythritol 2,4-cyclodiphosphate + 2 Reduced ferredoxin <=> 1-Hydroxy-2-methyl-2-butenyl 4-diphosphate + H2O + 2 Oxidized ferredoxin (R08689, EC 1.17.7.1). Catalysed by (E)-4-hydroxy-3-methylbut-2-enyl-diphosphate synthase: ispG (KHA79_08230). Alternatively: 1-Hydroxy-2-methyl-2-butenyl 4-diphosphate + H2O + Oxidized flavodoxin <=> 2-C-Methyl-D-erythritol 2,4-cyclodiphosphate + Reduced flavodoxin (R10859, EC 1.17.7.3). Catalysed by (E)-4-hydroxy-3-methylbut-2-enyl-diphosphate synthase: ispG.
Step 7: 1-Hydroxy-2-methyl-2-butenyl 4-diphosphate <=> Isopentenyl diphosphate. 1-Hydroxy-2-methyl-2-butenyl 4-diphosphate + 2 Reduced ferredoxin + 2 H+ <=> Isopentenyl diphosphate + 2 Oxidized ferredoxin + H2O (R05884, EC 1.17.7.4). Catalysed by 4-hydroxy-3-methylbut-2-en-1-yl diphosphate reductase: ispH (KHA79_05175).
Step 8: Isopentenyl diphosphate <=> Dimethylallyl diphosphate (R01123, EC 5.3.3.2). Catalysed by isopentenyl-diphosphate Delta-isomerase: fni (KHA79_05990).

Valine/isoleucine biosynthesis, pyruvate => valine / 2-oxobutanoate => isoleucine (module M00019, complete in this genome):
Step 1: Pyruvate <=> (S)-2-Acetolactate. Reaction R00226.
Step 2: (S)-2-Acetolactate <=> 3-Hydroxy-3-methyl-2-oxobutanoic acid (R05071, EC 1.1.1.86). Catalysed by ketol-acid reductoisomerase: ilvC (KHA79_03720).
Step 3: 3-Hydroxy-3-methyl-2-oxobutanoic acid <=> (R)-2,3-Dihydroxy-3-methylbutanoate. (R)-2,3-Dihydroxy-3-methylbutanoate + NADP+ <=> 3-Hydroxy-3-methyl-2-oxobutanoic acid + NADPH + H+ (R04440, EC 1.1.1.86). Catalysed by ketol-acid reductoisomerase: ilvC.
- Alternative to steps 2-3: (S)-2-Acetolactate => (R)-2,3-Dihydroxy-3-methylbutanoate. (R)-2,3-Dihydroxy-3-methylbutanoate + NADP+ <=> (S)-2-Acetolactate + NADPH + H+ (R04439, EC 1.1.1.86). Catalysed by ketol-acid reductoisomerase: ilvC.
Step 4: (R)-2,3-Dihydroxy-3-methylbutanoate <=> 3-Methyl-2-oxobutanoic acid. (R)-2,3-Dihydroxy-3-methylbutanoate <=> 3-Methyl-2-oxobutanoic acid + H2O (R04441, EC 4.2.1.9). Catalysed by dihydroxy-acid dehydratase: ilvD (KHA79_01630).
Step 5: 3-Methyl-2-oxobutanoic acid <=> L-Valine. Reaction R01214.
Step 6: New starting compound: 2-Oxobutanoate <=> (S)-2-Aceto-2-hydroxybutanoate. Reaction R08648.
Step 7: (S)-2-Aceto-2-hydroxybutanoate <=> (R)-3-Hydroxy-3-methyl-2-oxopentanoate (R05069, EC 1.1.1.86). Catalysed by ketol-acid reductoisomerase: ilvC.
Step 8: (R)-3-Hydroxy-3-methyl-2-oxopentanoate <=> (R)-2,3-Dihydroxy-3-methylpentanoate. (R)-2,3-Dihydroxy-3-methylpentanoate + NADP+ <=> (R)-3-Hydroxy-3-methyl-2-oxopentanoate + NADPH + H+ (R05068, EC 1.1.1.86). Catalysed by ketol-acid reductoisomerase: ilvC.
Step 9: (R)-2,3-Dihydroxy-3-methylpentanoate <=> (S)-3-Methyl-2-oxopentanoic acid. (R)-2,3-Dihydroxy-3-methylpentanoate <=> (S)-3-Methyl-2-oxopentanoic acid + H2O (R05070, EC 4.2.1.9). Catalysed by dihydroxy-acid dehydratase: ilvD.
Step 10: (S)-3-Methyl-2-oxopentanoic acid <=> L-Isoleucine. Reaction R02199.

Shikimate pathway, phosphoenolpyruvate + erythrose-4P => chorismate (module M00022, complete in this genome):
Step 1: Phosphoenolpyruvate + D-Erythrose 4-phosphate <=> 2-Dehydro-3-deoxy-D-arabino-heptonate 7-phosphate. Reaction R01826.
Step 2: 2-Dehydro-3-deoxy-D-arabino-heptonate 7-phosphate <=> 3-Dehydroquinate. 2-Dehydro-3-deoxy-D-arabino-heptonate 7-phosphate <=> 3-Dehydroquinate + Orthophosphate (R03083, EC 4.2.3.4). Catalysed by 3-dehydroquinate synthase: aroB (KHA79_06160).
Step 3: 3-Dehydroquinate <=> 3-Dehydroshikimate. 3-Dehydroquinate <=> 3-Dehydroshikimate + H2O (R03084, EC 4.2.1.10). Catalysed by 3-dehydroquinate dehydratase II: aroQ (KHA79_17755).
Step 4: 3-Dehydroshikimate <=> Shikimate. Shikimate + NADP+ <=> 3-Dehydroshikimate + NADPH + H+ (R02413, EC 1.1.1.25). Catalysed by shikimate dehydrogenase: aroE (KHA79_01505).
Step 5: Shikimate <=> Shikimate 3-phosphate. Reaction R02412.
Step 6: Shikimate 3-phosphate <=> 5-O-(1-Carboxyvinyl)-3-phosphoshikimate. Phosphoenolpyruvate + Shikimate 3-phosphate <=> Orthophosphate + 5-O-(1-Carboxyvinyl)-3-phosphoshikimate (R03460, EC 2.5.1.19). Catalysed by 3-phosphoshikimate 1-carboxyvinyltransferase: aroA (KHA79_10915).
Step 7: 5-O-(1-Carboxyvinyl)-3-phosphoshikimate <=> Chorismate. 5-O-(1-Carboxyvinyl)-3-phosphoshikimate <=> Chorismate + Orthophosphate (R01714, EC 4.2.3.5). Catalysed by chorismate synthase: aroC (KHA79_12935).

Glyoxylate cycle (module M00012, complete in this genome):
Step 1: Acetyl-CoA + Oxaloacetate <=> Citrate. Citrate + CoA <=> Acetyl-CoA + H2O + Oxaloacetate (R00351, EC 2.3.3.5). Catalysed by 2-methylcitrate synthase: prpC (KHA79_14585).
Step 2: Citrate <=> cis-Aconitate. Citrate <=> cis-Aconitate + H2O (R01325, EC 4.2.1.3). Catalysed by aconitate hydratase 2 / 2-methylisocitrate dehydratase: acnB (KHA79_09455); aconitate hydratase A / 2-methylisocitrate dehydratase: acnA (KHA79_09440).
Step 3: cis-Aconitate <=> Isocitrate. Isocitrate <=> cis-Aconitate + H2O (R01900, EC 4.2.1.3). Catalysed by aconitate hydratase 2 / 2-methylisocitrate dehydratase: acnB; aconitate hydratase A / 2-methylisocitrate dehydratase: acnA.
Step 4: Isocitrate <=> Glyoxylate. Isocitrate <=> Succinate + Glyoxylate (R00479, EC 4.1.3.1). Catalysed by isocitrate/methylisocitrate lyase: aceA (KHA79_01270).
Step 5: Acetyl-CoA + Glyoxylate <=> (S)-Malate. (S)-Malate + CoA <=> Acetyl-CoA + H2O + Glyoxylate (R00472, EC 2.3.3.9). Catalysed by malate synthase: aceB (KHA79_01265).
Step 6: (S)-Malate <=> Oxaloacetate. Reaction R00342.

dTDP-L-Rha biosynthesis, Glc-1P => dTDP-L-Rha (module M00793, complete in this genome):
Step 1: D-Glucose 1-phosphate <=> dTDP-glucose. dTTP + D-Glucose 1-phosphate <=> Diphosphate + dTDP-glucose (R02328, EC 2.7.7.24). Catalysed by glucose-1-phosphate thymidylyltransferase: rfbA (KHA79_16665).
Step 2: dTDP-glucose <=> dTDP-4-oxo-6-deoxy-D-glucose. dTDP-glucose <=> dTDP-4-oxo-6-deoxy-D-glucose + H2O (R06513, EC 4.2.1.46). Catalysed by dTDP-glucose 4,6-dehydratase: rfbB (KHA79_16670).
Step 3: dTDP-4-oxo-6-deoxy-D-glucose <=> dTDP-4-dehydro-beta-L-rhamnose (R06514, EC 5.1.3.13). Catalysed by dTDP-4-dehydrorhamnose 3,5-epimerase: rfbC (KHA79_16660).
Step 4: dTDP-4-dehydro-beta-L-rhamnose <=> dTDP-L-rhamnose. dTDP-L-rhamnose + NADP+ <=> dTDP-4-dehydro-beta-L-rhamnose + NADPH + H+ (R02777, EC 1.1.1.133). Catalysed by dTDP-4-dehydrorhamnose reductase: rfbD (KHA79_16655).

Pantothenate biosynthesis, valine/L-aspartate => pantothenate (module M00119, complete in this genome):
Step 1: L-Valine <=> 3-Methyl-2-oxobutanoic acid. Reaction R01214.
Step 2: 3-Methyl-2-oxobutanoic acid <=> 2-Dehydropantoate. 5,10-Methylenetetrahydrofolate + 3-Methyl-2-oxobutanoic acid + H2O <=> Tetrahydrofolate + 2-Dehydropantoate (R01226, EC 2.1.2.11). Catalysed by 3-methyl-2-oxobutanoate hydroxymethyltransferase: panB (KHA79_08110).
Step 3: 2-Dehydropantoate <=> (R)-Pantoate. (R)-Pantoate + NADP+ <=> 2-Dehydropantoate + NADPH + H+ (R02472, EC 1.1.1.169). Catalysed by 2-dehydropantoate 2-reductase: panE (KHA79_01390).
Step 4: New starting compound: L-Aspartate <=> beta-Alanine. Reaction R00489.
Step 5: (R)-Pantoate + beta-Alanine <=> Pantothenate. ATP + (R)-Pantoate + beta-Alanine <=> AMP + Diphosphate + Pantothenate (R02473, EC 6.3.2.1). Catalysed by pantoate--beta-alanine ligase: panC (KHA79_08115).

Leucine biosynthesis, 2-oxoisovalerate => 2-oxoisocaproate (module M00432, complete in this genome):
Step 1: 3-Methyl-2-oxobutanoic acid + Acetyl-CoA <=> alpha-Isopropylmalate. Reaction R01213.
Step 2: alpha-Isopropylmalate <=> (2R,3S)-3-Isopropylmalate. alpha-Isopropylmalate <=> 2-Isopropylmaleate + H2O (R03968, EC 4.2.1.33). Catalysed by 3-isopropylmalate/(R)-2-methylmalate dehydratase large subunit: leuC (KHA79_03690); 3-isopropylmalate/(R)-2-methylmalate dehydratase small subunit: leuD (KHA79_03680). Then: (2R,3S)-3-Isopropylmalate <=> 2-Isopropylmaleate + H2O (R04001, EC 4.2.1.33). Catalysed by 3-isopropylmalate/(R)-2-methylmalate dehydratase large subunit: leuC; 3-isopropylmalate/(R)-2-methylmalate dehydratase small subunit: leuD.
Step 3: (2R,3S)-3-Isopropylmalate => 4-Methyl-2-oxopentanoate. (2R,3S)-3-Isopropylmalate + NAD+ <=> (2S)-2-Isopropyl-3-oxosuccinate + NADH + H+ (R04426, EC 1.1.1.85). Catalysed by 3-isopropylmalate dehydrogenase: leuB (KHA79_03675). Then: 4-Methyl-2-oxopentanoate + CO2 <=> (2S)-2-Isopropyl-3-oxosuccinate (R01652). Non-enzymatic.

Phenylalanine biosynthesis, chorismate => phenylpyruvate => phenylalanine (module M00024, complete in this genome):
Step 1: Chorismate <=> Prephenate (R01715, EC 5.4.99.5). Catalysed by chorismate mutase / prephenate dehydratase: pheA (KHA79_10920).
Step 2: Prephenate <=> Phenylpyruvate. Prephenate <=> Phenylpyruvate + H2O + CO2 (R01373, EC 4.2.1.51). Catalysed by chorismate mutase / prephenate dehydratase: pheA.
Step 3: Phenylpyruvate <=> L-Phenylalanine. Reaction R00694.

Ubiquinone biosynthesis, prokaryotes, chorismate (+ polyprenyl-PP) => ubiquinol (module M00117, partly present):
Step 1: Chorismate <=> 4-Hydroxybenzoate. 4-Hydroxybenzoate + Pyruvate <=> Chorismate (R01302, EC 4.1.3.40). Catalysed by chorismate lyase / 3-hydroxybenzoate synthase: KHA79_18980.
Step 2: 4-Hydroxybenzoate + all-trans-Polyprenyl diphosphate <=> 4-Hydroxy-3-polyprenylbenzoate. all-trans-Polyprenyl diphosphate + 4-Hydroxybenzoate <=> 4-Hydroxy-3-polyprenylbenzoate + Diphosphate (R05000, EC 2.5.1.39). Catalysed by 4-hydroxybenzoate polyprenyltransferase: ubiA (KHA79_01790).
Step 3: 4-Hydroxy-3-polyprenylbenzoate <=> 2-Polyprenylphenol. Reaction R04985.
Step 4: 2-Polyprenylphenol <=> 2-Polyprenyl-6-hydroxyphenol. Reaction R08768.
Step 5: 2-Polyprenyl-6-hydroxyphenol <=> 2-Polyprenyl-6-methoxyphenol. 2-Polyprenyl-6-hydroxyphenol + S-Adenosyl-L-methionine <=> 2-Polyprenyl-6-methoxyphenol + S-Adenosyl-L-homocysteine (R08769, EC 2.1.1.222). Catalysed by 2-polyprenyl-6-hydroxyphenyl methylase / 3-demethylubiquinone-9 3-methyltransferase: ubiG (KHA79_12395).
Step 6: 2-Polyprenyl-6-methoxyphenol <=> 2-Methoxy-6-all-trans-polyprenyl-1,4-benzoquinol. 2-Polyprenyl-6-methoxyphenol + Oxygen <=> 2-Methoxy-6-all-trans-polyprenyl-1,4-benzoquinol + H2O (R12658, EC 1.14.13.-). Catalysed by 2-octaprenyl-6-methoxyphenol hydroxylase: ubiH (KHA79_15815).
Step 7: 2-Methoxy-6-all-trans-polyprenyl-1,4-benzoquinol <=> 5-Methoxy-2-methyl-3-(all-trans-polyprenyl)benzene-1,4-diol. S-Adenosyl-L-methionine + 2-Methoxy-6-all-trans-polyprenyl-1,4-benzoquinol <=> S-Adenosyl-L-homocysteine + 5-Methoxy-2-methyl-3-(all-trans-polyprenyl)benzene-1,4-diol (R09737, EC 2.1.1.201). Catalysed by demethylmenaquinone methyltransferase / 2-methoxy-6-polyprenyl-1,4-benzoquinol methylase: ubiE (KHA79_03030).
Step 8: 5-Methoxy-2-methyl-3-(all-trans-polyprenyl)benzene-1,4-diol <=> 3-Demethylubiquinol. Reaction R12067.
Step 9: 3-Demethylubiquinol <=> Ubiquinol. S-Adenosyl-L-methionine + 3-Demethylubiquinol <=> S-Adenosyl-L-homocysteine + Ubiquinol (R12657, EC 2.1.1.64). Catalysed by 2-polyprenyl-6-hydroxyphenyl methylase / 3-demethylubiquinone-9 3-methyltransferase: ubiG.

Siroheme biosynthesis, glutamyl-tRNA => siroheme (module M00846, partly present):
Step 1: L-Glutamyl-tRNA(Glu) <=> (S)-4-Amino-5-oxopentanoate. Reaction R04109.
Step 2: (S)-4-Amino-5-oxopentanoate <=> 5-Aminolevulinate. Reaction R02272 (hemL), as in step 3 of module M00121.
Step 3: 5-Aminolevulinate <=> Porphobilinogen. Reaction R00036 (hemB), as in step 4 of module M00121.
Step 4: Porphobilinogen <=> Hydroxymethylbilane. Reaction R00084 (hemC), as in step 5 of module M00121.
Step 5: Hydroxymethylbilane <=> Uroporphyrinogen III. Reaction R03165.
Step 6: Uroporphyrinogen III <=> Precorrin 2. 2 S-Adenosyl-L-methionine + Uroporphyrinogen III <=> 2 S-Adenosyl-L-homocysteine + Precorrin 2 (R03194, EC 2.1.1.107). Catalysed by uroporphyrin-III C-methyltransferase / precorrin-2 dehydrogenase / sirohydrochlorin ferrochelatase: cobA (KHA79_04275); uroporphyrin-III C-methyltransferase: cobA (KHA79_02860).
Step 7: Precorrin 2 <=> Sirohydrochlorin. Precorrin 2 + NAD+ <=> Sirohydrochlorin + NADH + H+ (R03947, EC 1.3.1.76). Catalysed by uroporphyrin-III C-methyltransferase / precorrin-2 dehydrogenase / sirohydrochlorin ferrochelatase: cobA.
Step 8: Sirohydrochlorin <=> Siroheme. Siroheme + 2 H+ <=> Fe2+ + Sirohydrochlorin (R02864, EC 4.99.1.4). Catalysed by uroporphyrin-III C-methyltransferase / precorrin-2 dehydrogenase / sirohydrochlorin ferrochelatase: cobA.

Threonine biosynthesis, aspartate => homoserine => threonine (module M00018, partly present):
Step 1: L-Aspartate <=> 4-Phospho-L-aspartate. ATP + L-Aspartate <=> ADP + 4-Phospho-L-aspartate (R00480, EC 2.7.2.4). Catalysed by bifunctional aspartokinase / homoserine dehydrogenase 1: thrA (KHA79_08295).
Step 2: 4-Phospho-L-aspartate <=> L-Aspartate 4-semialdehyde. Reaction R02291.
Step 3: L-Aspartate 4-semialdehyde <=> L-Homoserine. L-Homoserine + NAD+ <=> L-Aspartate 4-semialdehyde + NADH + H+ (R01773, EC 1.1.1.3). Catalysed by bifunctional aspartokinase / homoserine dehydrogenase 1: thrA. Alternatively: L-Homoserine + NADP+ <=> L-Aspartate 4-semialdehyde + NADPH + H+ (R01775, EC 1.1.1.3). Catalysed by bifunctional aspartokinase / homoserine dehydrogenase 1: thrA.
Step 4: L-Homoserine <=> O-Phospho-L-homoserine. Reaction R01771.
Step 5: O-Phospho-L-homoserine <=> L-Threonine. O-Phospho-L-homoserine + H2O <=> L-Threonine + Orthophosphate (R01466, EC 4.2.3.1). Catalysed by threonine synthase: thrC (KHA79_08315).

Trehalose biosynthesis, D-glucose-1P => trehalose (module M00565, partly present):
Step 1: D-Glucose 1-phosphate <=> ADP-glucose. Reaction R00948.
Step 2: ADP-glucose <=> Amylose. ADP-glucose + Amylose <=> ADP + Amylose (R02421, EC 2.4.1.21). Catalysed by starch synthase: glgA (KHA79_02895).
Step 3: Amylose <=> Starch. Reaction R02110.
Step 4: Starch <=> Maltodextrin. Starch + n H2O <=> (n+1) Maltodextrin (R11261, EC 3.2.1.68). Catalysed by isoamylase: glgX (KHA79_02865), glgX (KHA79_07955).
Step 5: Maltodextrin <=> 1-alpha-D-[(1->4)-alpha-D-Glucosyl](n-1)-alpha-D-glucopyranoside (R01824, EC 5.4.99.15). Catalysed by (1->4)-alpha-D-glucan 1-alpha-D-glucosylmutase: treY (KHA79_02875).
Step 6: 1-alpha-D-[(1->4)-alpha-D-Glucosyl](n-1)-alpha-D-glucopyranoside <=> alpha,alpha-Trehalose. 1-alpha-D-[(1->4)-alpha-D-Glucosyl](n-1)-alpha-D-glucopyranoside + H2O <=> alpha,alpha-Trehalose + Maltodextrin (R11256, EC 3.2.1.141). Catalysed by maltooligosyltrehalose trehalohydrolase: treZ (KHA79_02885).

Further reactions:
- 1,4-Dihydroxy-2-naphthoyl-CoA <=> 1,4-Dihydroxy-2-naphthoate. 1,4-Dihydroxy-2-naphthoyl-CoA + H2O <=> 1,4-Dihydroxy-2-naphthoate + CoA (R07262, EC 3.1.2.28). Catalysed by 1,4-dihydroxy-2-naphthoyl-CoA hydrolase: KHA79_00880.
- Hydrogen peroxide <=> Oxygen. 2 Hydrogen peroxide <=> Oxygen + 2 H2O (R00009, EC 1.11.1.6). Catalysed by catalase: katB (KHA79_01530).
- Glycine <=> Ammonia. Glycine + Tetrahydrofolate + NAD+ <=> 5,10-Methylenetetrahydrofolate + Ammonia + CO2 + NADH + H+ (R01221, EC 1.4.1.27). Catalysed by glycine cleavage system P protein (glycine dehydrogenase): gcvP (KHA79_14320); dihydrolipoyl dehydrogenase: lpdA (KHA79_11370), lpdA (KHA79_17035); glycine cleavage system T protein (aminomethyltransferase): gcvT (KHA79_05895); glycine cleavage system H protein: gcvH (KHA79_05900).
- GTP <=> 2,5-Diamino-6-(5-phospho-D-ribosylamino)pyrimidin-4(3H)-one. GTP + 4 H2O <=> Formate + 2,5-Diamino-6-(5-phospho-D-ribosylamino)pyrimidin-4(3H)-one + 2 Orthophosphate (R00425, EC 3.5.4.25). Catalysed by GTP cyclohydrolase II: ribA (KHA79_02515); 3,4-dihydroxy 2-butanone 4-phosphate synthase / GTP cyclohydrolase II: ribB (KHA79_16270).
- 2,5-Diamino-6-(5-phospho-D-ribosylamino)pyrimidin-4(3H)-one <=> 5-Amino-6-(5'-phosphoribosylamino)uracil. 2,5-Diamino-6-(5-phospho-D-ribosylamino)pyrimidin-4(3H)-one + H2O <=> 5-Amino-6-(5'-phosphoribosylamino)uracil + Ammonia (R03459, EC 3.5.4.26). Catalysed by diaminohydroxyphosphoribosylaminopyrimidine deaminase / 5-amino-6-(5-phosphoribosylamino)uracil reductase: ribD (KHA79_16280).
- 5-Amino-6-(5'-phosphoribosylamino)uracil <=> 5-Amino-6-(5'-phospho-D-ribitylamino)uracil. 5-Amino-6-(5'-phospho-D-ribitylamino)uracil + NADP+ <=> 5-Amino-6-(5'-phosphoribosylamino)uracil + NADPH + H+ (R03458, EC 1.1.1.193). Catalysed by diaminohydroxyphosphoribosylaminopyrimidine deaminase / 5-amino-6-(5-phosphoribosylamino)uracil reductase: ribD.
- D-Ribulose 5-phosphate <=> L-3,4-Dihydroxybutan-2-one 4-phosphate. D-Ribulose 5-phosphate <=> L-3,4-Dihydroxybutan-2-one 4-phosphate + Formate (R07281, EC 4.1.99.12). Catalysed by 3,4-dihydroxy 2-butanone 4-phosphate synthase / GTP cyclohydrolase II: ribB.
- Demethylmenaquinol <=> Menaquinol. Demethylmenaquinol + S-Adenosyl-L-methionine <=> Menaquinol + S-Adenosyl-L-homocysteine (R09736, EC 2.1.1.163). Catalysed by demethylmenaquinone methyltransferase / 2-methoxy-6-polyprenyl-1,4-benzoquinol methylase: ubiE.
- Anthraniloyl-CoA <=> 2-Methylquinolin-4-ol. Anthraniloyl-CoA + 2 Malonyl-CoA <=> 2-Methylquinolin-4-ol + 3 CO2 + 3 CoA (R12049, EC 2.3.1.-). Catalysed by acyl carrier protein: acpP (KHA79_14705).
- Indoleglycerol phosphate <=> Indole. Indoleglycerol phosphate <=> Indole + D-Glyceraldehyde 3-phosphate (R02340, EC 4.2.1.20). Catalysed by tryptophan synthase alpha chain: trpA (KHA79_12890).
